One subsystem of AGORA2 Escherichia coli DEC3B, a genome-scale metabolic model of Escherichia coli DEC3B, version 2.01: 13 reactions and 12 genes.

1. ATP:Pantothenate 4-Phosphotransferase, EC 2.7.1.33
   ATP + pantetheine <-> ADP + proton + Pantetheine 4-phosphate  (cytosol)
   Genes: 868144.3.96_7.peg

2. Phosphopantetheine Adenylyltransferase (Ec 2.7.7.3)
   ATP + proton + Pantetheine 4-phosphate -> Dephospho-CoA + Diphosphate  (cytosol)
   Genes: 868144.3.4652_15.peg

3. Dephospho Coenzyme A Kinase, EC 2.7.1.24
   ATP + Dephospho-CoA -> ADP + Coenzyme A + proton  (cytosol)
   Genes: 868144.3.5580_12.peg

4. 2 dehydropantoate formaldehyde lyase 3 methyl 2 oxobutanoate forming
   2-Dehydropantoate <-> 3-methyl-2-oxobutanoate + formaldehyde  (cytosol)
   Genes: BE79_RS24090

5. 3-methyl-2-oxobutanoate hydroxymethyltransferase, EC 2.1.2.11
   3-methyl-2-oxobutanoate + Water + 5,10-Methylenetetrahydrofolate -> 2-Dehydropantoate + 5,6,7,8-Tetrahydrofolate  (cytosol)
   Genes: 868144.3.5613.peg

6. 2-dehydropantoate 2-reductase, EC 1.1.1.169
   2-Dehydropantoate + proton + Nicotinamide adenine dinucleotide phosphate - reduced -> Nicotinamide adenine dinucleotide phosphate + (R)-Pantoate  (cytosol)
   Genes: 868144.3.333.peg

7. pantothenate synthase, EC 6.3.2.1
   beta-alanine + ATP + (R)-Pantoate -> AMP + proton + (R)-Pantothenate + Diphosphate  (cytosol)
   Genes: 868144.3.5612.peg

8. Pantothenate Kinase, EC 2.7.1.33
   ATP + (R)-Pantothenate -> D-4-Phosphopantothenate + ADP + proton  (cytosol)
   Genes: 868144.3.96_7.peg

9. Phosphopantothenate-Cysteine Ligase, EC 6.3.2.-, 6.3.2.5
   D-4-Phosphopantothenate + ATP + L-cysteine -> N-((R)-4-Phosphopantothenoyl)-L-cysteine + AMP + proton + Diphosphate  (cytosol)
   Genes: BE79_RS04410

10. Phosphopantothenoylcysteine Decarboxylase, EC 4.1.1.36
   N-((R)-4-Phosphopantothenoyl)-L-cysteine + proton -> Carbon dioxide + Pantetheine 4-phosphate  (cytosol)
   Genes: 868144.3.4657.peg

11. (R)-4-Phosphopantothenate:L-Cysteine Ligase Ec:6.3.2.5
   D-4-Phosphopantothenate + CTP + L-cysteine -> N-((R)-4-Phosphopantothenoyl)-L-cysteine + CMP + proton + Diphosphate  (cytosol)
   Genes: 868144.3.4657.peg

12. acyl-carrier protein synthase, EC 2.7.8.7
   apoprotein + Coenzyme A -> acyl carrier protein + proton + adenosine 3,5-bismonophosphate(4-)  (cytosol)
   Genes: BE79_RS18845 or BE79_RS09700

13. [acyl-carrier-protein] phosphodiesterase, EC 3.1.4.14
   acyl carrier protein + Water -> apoprotein + proton + Pantetheine 4-phosphate  (cytosol)
   Genes: BE79_RS23335

Subsystem: CoA synthesis